Aminoacyl-tRNA biosynthesis in Homo sapiens
Subsystem of blankName (saracardoso/Metabolic_Models), a genome-scale metabolic model of Homo sapiens. It holds 20 reactions and 20 genes.

- ATP + tRNA(tyr) + tyrosine -> AMP + L-tyrosyl-tRNA(tyr) + PPi in the cytosol. MAR05130 (EC 6.1.1.1), encoded by YARS1.
- alanine + ATP + tRNA(ala) -> AMP + L-alanyl-tRNA(ala) + PPi in the cytosol. MAR05131 (EC 6.1.1.7), encoded by AARS1.
- arginine + ATP + tRNA(arg) -> AMP + L-arginyl-tRNA(arg) + PPi in the cytosol. MAR05132 (EC 6.1.1.19), encoded by RARS1.
- asparagine + ATP + tRNA(asn) -> AMP + L-asparaginyl-tRNA(asn) + PPi in the cytosol. MAR05133 (EC 6.1.1.22), encoded by NARS1.
- aspartate + ATP + tRNA(asp) -> AMP + L-aspartyl-tRNA(asp) + PPi in the cytosol. MAR05134 (EC 6.1.1.12), encoded by DARS1.
- ATP + cysteine + tRNA(cys) -> AMP + L-cysteinyl-tRNA(cys) + PPi in the cytosol. MAR05135 (EC 6.1.1.16), encoded by CARS1.
- ATP + glutamine + tRNA(gln) -> AMP + L-glutaminyl-tRNA(gln) + PPi in the cytosol. MAR05136 (EC 6.1.1.18), encoded by QARS1.
- ATP + glutamate + tRNA(glu) -> AMP + L-glutamyl-tRNA(glu) + PPi in the cytosol. MAR05137 (EC 6.1.1.17), encoded by EPRS1.
- ATP + glycine + tRNA(gly) -> AMP + glycyl-tRNA(gly) + PPi in the cytosol. MAR05138 (EC 6.1.1.14), encoded by GARS1.
- ATP + histidine + tRNA(his) -> AMP + L-histidyl-tRNA(his) + PPi in the cytosol. MAR05139 (EC 6.1.1.21), encoded by HARS1.
- ATP + isoleucine + tRNA(ile) -> AMP + L-isoleucyl-tRNA(ile) + PPi in the cytosol. MAR05140 (EC 6.1.1.5), encoded by IARS1.
- ATP + leucine + tRNA(leu) -> AMP + L-leucyl-tRNA(leu) + PPi in the cytosol. MAR05141 (EC 6.1.1.4), encoded by LARS1.
- ATP + lysine + tRNA(lys) -> AMP + L-lysyl-tRNA(lys) + PPi in the cytosol. MAR05142 (EC 6.1.1.6), encoded by KARS1.
- ATP + methionine + tRNA(met) -> AMP + L-methionyl-tRNA(met) + PPi in the cytosol. MAR05143 (EC 6.1.1.10), encoded by MARS1.
- ATP + phenylalanine + tRNA(phe) -> AMP + L-phenylalanyl-tRNA(phe) + PPi in the cytosol. MAR05145 (EC 6.1.1.20), encoded by FARSB and FARSA.
- ATP + proline + tRNA(pro) -> AMP + L-prolyl-tRNA(pro) + PPi in the cytosol. MAR05146 (EC 6.1.1.15), encoded by EPRS1.
- ATP + serine + tRNA(ser) -> AMP + L-seryl-tRNA(ser) + PPi in the cytosol. MAR05147 (EC 6.1.1.11), encoded by SARS1.
- ATP + threonine + tRNA(thr) -> AMP + L-threonyl-tRNA(thr) + PPi in the cytosol. MAR05148 (EC 6.1.1.3), encoded by TARS1.
- ATP + tRNA(trp) + tryptophan -> AMP + L-tryptophanyl-tRNA(trp) + PPi in the cytosol. MAR05149 (EC 6.1.1.2), encoded by WARS1.
- ATP + tRNA(val) + valine -> AMP + L-valyl-tRNA(val) + PPi in the cytosol. MAR05150 (EC 6.1.1.9), encoded by VARS1.

Genes: YARS1, AARS1, RARS1, NARS1, DARS1, CARS1, QARS1, EPRS1, GARS1, HARS1, IARS1, LARS1, KARS1, MARS1, FARSB, FARSA, SARS1, TARS1, WARS1, VARS1